Homologous recombination - Francisella tularensis subsp. holarctica PHIT-FT049
KEGG pathway fto03440
Organism: Francisella tularensis subsp. holarctica PHIT-FT049 (Prokaryotes > Bacteria > other Gammaproteobacteria > Francisella)
The steps and any description are KEGG's general ones. This genome's genes are matched to them by orthology.
Class: Genetic Information Processing > Replication and repair

Homologous recombination (HR) is essential for the accurate repair of DNA double-strand breaks (DSBs), potentially lethal lesions. HR takes place in the late S-G2 phase of the cell cycle and involves the generation of a single-stranded region of DNA, followed by strand invasion, formation of a Holliday junction, DNA synthesis using the intact strand as a template, branch migration and resolution. It is investigated that RecA/Rad51 family proteins play a central role. The breast cancer susceptibility protein Brca2 and the RecQ helicase BLM (Bloom syndrome mutated) are tumor suppressors that maintain genome integrity, at least in part, through HR.

Genes:
* X557_00080: single-stranded DNA-binding protein [K03111]
* X557_06975: DNA repair protein RecF [K03629]
* X557_03860: DNA repair protein RecO [K03584]
* recR (X557_07295): recombinase RecR [K06187]
* X557_00070: recombinase RecA [K03553]
* X557_08570: DNA polymerase I [K02335; EC 2.7.7.7]
* ruvA (X557_04875): Holliday junction DNA helicase RuvA [K03550]
* ruvC (X557_04865): Holliday junction resolvase [K01159; EC 3.1.21.10]
* X557_02805: ATP-dependent DNA helicase RecG [K03655; EC 5.6.2.4]
* X557_03580: exodeoxyribonuclease V subunit beta [K03582; EC 3.1.11.5]
* X557_03565: exodeoxyribonuclease V subunit gamma [K03583; EC 3.1.11.5]
* X557_02540: DNA polymerase III subunit alpha [K02337; EC 2.7.7.7]
* X557_00010: DNA polymerase III subunit beta [K02338; EC 2.7.7.7]
* X557_09720: DNA polymerase III subunit delta [K02340; EC 2.7.7.7]
* X557_08250: DNA polymerase III subunit delta' [K02341; EC 2.7.7.7]
* X557_05225: DNA polymerase III subunit epsilon [K02342; EC 2.7.7.7]
* X557_01115: DNA polymerase III subunit chi [K02339; EC 2.7.7.7]
* X557_09925: primosomal protein N' [K04066; EC 5.6.2.4]
